# Valine, leucine and isoleucine degradation - Methylosinus sp. 3S-1
KEGG pathway myss00280
Organism: Methylosinus sp. 3S-1 (Prokaryotes > Bacteria > Alphaproteobacteria > Methylosinus)
Genes are placed on KEGG's reference pathway by orthology. The organism may not use every step.
Only part of this genome's gene assignments is listed here.
Class: Metabolism > Amino acid metabolism

Leucine degradation, leucine => acetoacetate + acetyl-CoA (module M00036, complete in this genome):
1. L-Leucine <=> 4-Methyl-2-oxopentanoate. Reaction R01090.
2. 4-Methyl-2-oxopentanoate + Enzyme N6-(lipoyl)lysine => [Dihydrolipoyllysine-residue (2-methylpropanoyl)transferase] S-(3-methylbutanoyl)dihydrolipoyllysine. 4-Methyl-2-oxopentanoate + Thiamin diphosphate <=> 3-Methyl-1-hydroxybutyl-ThPP + CO2 (R07601, EC 1.2.4.4). Catalysed by 2-oxoisovalerate dehydrogenase E1 component subunit alpha: pdhA_2 (Ms3S1_13390). Then: 3-Methyl-1-hydroxybutyl-ThPP + Enzyme N6-(lipoyl)lysine <=> [Dihydrolipoyllysine-residue (2-methylpropanoyl)transferase] S-(3-methylbutanoyl)dihydrolipoyllysine + Thiamin diphosphate (R07602, EC 1.2.4.4). Catalysed by 2-oxoisovalerate dehydrogenase E1 component subunit alpha: pdhA_2.
3. [Dihydrolipoyllysine-residue (2-methylpropanoyl)transferase] S-(3-methylbutanoyl)dihydrolipoyllysine => 3-Methylbutanoyl-CoA + Enzyme N6-(dihydrolipoyl)lysine. Reaction R04097.
4. Enzyme N6-(dihydrolipoyl)lysine => Enzyme N6-(lipoyl)lysine. Enzyme N6-(dihydrolipoyl)lysine + NAD+ <=> Enzyme N6-(lipoyl)lysine + NADH + H+ (R07618, EC 1.8.1.4). Catalysed by dihydrolipoyl dehydrogenase: lpdA_1 (Ms3S1_13670), lpdA_2 (Ms3S1_23900).
5. From the product of step 3: 3-Methylbutanoyl-CoA => 3-Methylcrotonyl-CoA. Reaction R04095.
6. 3-Methylcrotonyl-CoA => 3-Methylglutaconyl-CoA. Reaction R04138.
7. 3-Methylglutaconyl-CoA <=> (S)-3-Hydroxy-3-methylglutaryl-CoA. (S)-3-Hydroxy-3-methylglutaryl-CoA <=> 3-Methylglutaconyl-CoA + H2O (R02085, EC 4.2.1.18). Catalysed by methylglutaconyl-CoA hydratase: Ms3S1_25570.
8. (S)-3-Hydroxy-3-methylglutaryl-CoA => Acetoacetate. Reaction R01360.

Further reactions:
3-Methyl-2-oxobutanoic acid + Thiamin diphosphate => 2-Methyl-1-hydroxypropyl-ThPP. 3-Methyl-2-oxobutanoic acid + Thiamin diphosphate <=> 2-Methyl-1-hydroxypropyl-ThPP + CO2 (R07599, EC 1.2.4.4). Catalysed by 2-oxoisovalerate dehydrogenase E1 component subunit alpha: pdhA_2.
2-Methyl-1-hydroxypropyl-ThPP + Enzyme N6-(lipoyl)lysine <=> [Dihydrolipoyllysine-residue (2-methylpropanoyl)transferase] S-(2-methylpropanoyl)dihydrolipoyllysine + Thiamin diphosphate (R07600, EC 1.2.4.4). Catalysed by 2-oxoisovalerate dehydrogenase E1 component subunit alpha: pdhA_2.
(S)-3-Methyl-2-oxopentanoic acid + Thiamin diphosphate => 2-Methyl-1-hydroxybutyl-ThPP. (S)-3-Methyl-2-oxopentanoic acid + Thiamin diphosphate <=> 2-Methyl-1-hydroxybutyl-ThPP + CO2 (R07603, EC 1.2.4.4). Catalysed by 2-oxoisovalerate dehydrogenase E1 component subunit alpha: pdhA_2.
Enzyme N6-(lipoyl)lysine + 2-Methyl-1-hydroxybutyl-ThPP => [Dihydrolipoyllysine-residue (2-methylpropanoyl)transferase] S-(2-methylbutanoyl)dihydrolipoyllysine + Thiamin diphosphate. 2-Methyl-1-hydroxybutyl-ThPP + Enzyme N6-(lipoyl)lysine <=> [Dihydrolipoyllysine-residue (2-methylpropanoyl)transferase] S-(2-methylbutanoyl)dihydrolipoyllysine + Thiamin diphosphate (R07604, EC 1.2.4.4). Catalysed by 2-oxoisovalerate dehydrogenase E1 component subunit alpha: pdhA_2.

Modules complete in this genome:
Leucine degradation, leucine => acetoacetate + acetyl-CoA (M00036)
